iMM904_peroxisome_fbc2 (silicolife/yeastchassis): tRNA charging
Organism: Saccharomyces cerevisiae S288C
35 reactions and 37 genes.

- L Alanine + ATP + tRNA Ala R -> L Alanyl tRNA Ala + AMP + Diphosphate in the cytosol. Alanyl tRNA synthetase (EC 6.1.1.7), encoded by ALA1.
- L Arginine + ATP + tRNA Arg R -> AMP + L Arginyl tRNA Arg + Diphosphate in the cytosol. Arginyl tRNA synthetase (EC 6.1.1.19), encoded by YDR341C.
- L Arginine + ATP + tRNA Arg R -> AMP + L Arginyl tRNA Arg + Diphosphate in the mitochondria. Arginyl tRNA synthetase mitochondrial (EC 6.1.1.19), encoded by MSR1.
- L Asparagine + ATP + tRNA Asn -> AMP + L Asparaginyl tRNA Asn + Diphosphate in the cytosol. Asparaginyl tRNA synthetase (EC 6.1.1.22), encoded by DED81.
- L Asparagine + ATP + tRNA Asn -> AMP + L Asparaginyl tRNA Asn + Diphosphate in the mitochondria. asparaginyl tRNA synthetase miotchondrial (EC 6.1.1.22), encoded by SLM5.
- L Aspartate + ATP + tRNA Asp R -> AMP + L Aspartyl tRNA Asp + Diphosphate in the cytosol. Aspartyl tRNA synthetase (EC 6.1.1.12), encoded by DPS1.
- L Aspartate + ATP + tRNA Asp R -> AMP + L Aspartyl tRNA Asp + Diphosphate in the mitochondria. Aspartyl tRNA synthetase mitochondrial (EC 6.1.1.12), encoded by MSD1.
- ATP + L Cysteine + tRNA Cys R -> AMP + L Cysteinyl tRNA Cys + Diphosphate in the cytosol. Cysteinyl tRNA synthetase (EC 6.1.1.16), encoded by CRS1.
- ATP + L Glutamine + tRNA Gln R -> AMP + L Glutaminyl tRNA Gln + Diphosphate in the cytosol. Glutaminyl tRNA synthetase (EC 6.1.1.18), encoded by GLN4.
- ATP + L Glutamate + tRNA Glu R -> AMP + L Glutamyl tRNA Glu + Diphosphate in the cytosol. Glutamyl tRNA synthetase (EC 6.1.1.17), encoded by GUS1.
- ATP + L Glutamate + tRNA Glu R -> AMP + L Glutamyl tRNA Glu + Diphosphate in the mitochondria. glutamyl tRNA synthetase mitochondrial (EC 6.1.1.17), encoded by MSE1.
- ATP + Glycine + tRNA Gly R -> AMP + Glycyl tRNA Gly + Diphosphate in the cytosol. Glycyl tRNA synthetase (EC 6.1.1.14), encoded by GRS1 or GRS2.
- ATP + L Histidine + tRNA His R -> AMP + L Histidyl tRNA His + Diphosphate in the cytosol. Histidyl tRNA synthetase (EC 6.1.1.21), encoded by HTS1.
- ATP + L Histidine + tRNA His R -> AMP + L Histidyl tRNA His + Diphosphate in the mitochondria. histidyl tRNA synthetase mitochondrial (EC 6.1.1.21), encoded by HTS1.
- ATP + L Isoleucine + tRNA Ile R -> AMP + L Isoleucyl tRNA Ile + Diphosphate in the cytosol. Isoleucyl tRNA synthetase (EC 6.1.1.5), encoded by ILS1.
- ATP + L Isoleucine + tRNA Ile R -> AMP + L Isoleucyl tRNA Ile + Diphosphate in the mitochondria. isoleucyl tRNA synthetase mitochondrial (EC 6.1.1.5), encoded by ISM1.
- ATP + L Leucine + tRNA Leu R -> AMP + L Leucyl tRNA Leu + Diphosphate in the cytosol. Leucyl tRNA synthetase (EC 6.1.1.4), encoded by CDC60.
- ATP + L Leucine + tRNA Leu R -> AMP + L Leucyl tRNA Leu + Diphosphate in the mitochondria. leucyl tRNA synthetase mitochondrial (EC 6.1.1.4), encoded by NAM2.
- ATP + L Lysine + tRNA Lys R -> AMP + L Lysine tRNA Lys + Diphosphate in the cytosol. Lysyl tRNA synthetase (EC 6.1.1.6), encoded by KRS1.
- ATP + L Lysine + tRNA Lys R -> AMP + L Lysine tRNA Lys + Diphosphate in the mitochondria. Lysyl tRNA synthetase mitochondrial (EC 6.1.1.6), encoded by MSK1.
- ATP + L Methionine + tRNA Met R -> AMP + L Methionyl tRNA Met + Diphosphate in the cytosol. Methionyl tRNA synthetase (EC 6.1.1.10), encoded by MES1.
- ATP + L Methionine + tRNA Met R -> AMP + L Methionyl tRNA Met + Diphosphate in the mitochondria. methionyl tRNA synthetase mitochondrial (EC 6.1.1.10), encoded by MSM1.
- 10 Formyltetrahydrofolate + L Methionyl tRNA Met -> N Formylmethionyl tRNA + H + 5 6 7 8 Tetrahydrofolate in the mitochondria. Methionyl tRNA formyltransferase mitochondrial (EC 2.1.2.9), encoded by FMT1.
- ATP + L Phenylalanine + tRNA Phe R -> AMP + L Phenylalanyl tRNA Phe + Diphosphate in the cytosol. Phenylalanyl tRNA synthetase (EC 6.1.1.20), encoded by FRS2 and FRS1.
- ATP + L Phenylalanine + tRNA Phe R -> AMP + L Phenylalanyl tRNA Phe + Diphosphate in the mitochondria. phenylalanyl tRNA synthetase mitochondrial (EC 6.1.1.20), encoded by MSF1.
- ATP + L Proline + tRNA Pro R -> AMP + Diphosphate + L Prolyl tRNA Pro in the cytosol. Prolyl tRNA synthetase (EC 6.1.1.15), encoded by AIM10 or YHR020W.
- ATP + L Serine + tRNA Ser R -> AMP + Diphosphate + L Seryl tRNA Ser in the cytosol. Seryl tRNA synthetase (EC 6.1.1.11), encoded by SES1 or DIA4.
- ATP + L Threonine + tRNA Thr R -> AMP + Diphosphate + L Threonyl tRNA Thr in the cytosol. Threonyl tRNA synthetase (EC 6.1.1.3), encoded by THS1.
- ATP + L Threonine + tRNA Thr R -> AMP + Diphosphate + L Threonyl tRNA Thr in the mitochondria. threonyl tRNA synthetase mitochondrial (EC 6.1.1.3), encoded by MST1.
- ATP + tRNA Trp R + L Tryptophan -> AMP + Diphosphate + L Tryptophanyl tRNA Trp in the cytosol. Tryptophanyl tRNA synthetase (EC 6.1.1.2), encoded by WRS1.
- ATP + tRNA Trp R + L Tryptophan -> AMP + Diphosphate + L Tryptophanyl tRNA Trp in the mitochondria. Tryptophanyl tRNA synthetase mitochondrial (EC 6.1.1.2), encoded by MSW1.
- ATP + tRNA Tyr R + L Tyrosine -> AMP + Diphosphate + L Tyrosyl tRNA Tyr in the cytosol. tyrosyl tRNA synthetase (EC 6.1.1.1), encoded by TYS1.
- ATP + tRNA Tyr R + L Tyrosine -> AMP + Diphosphate + L Tyrosyl tRNA Tyr in the mitochondria. tyrosyl tRNA synthetase mitochondrial (EC 6.1.1.1), encoded by MSY1.
- ATP + tRNA Val R + L Valine -> AMP + Diphosphate + L Valyl tRNA Val in the cytosol. Valyl tRNA synthetase (EC 6.1.1.9), encoded by VAS1.
- ATP + tRNA Val R + L Valine -> AMP + Diphosphate + L Valyl tRNA Val in the mitochondria. valyl tRNA synthetase mitochondrial (EC 6.1.1.9), encoded by VAS1.

Genes: ALA1, YDR341C, MSR1, DED81, SLM5, DPS1, MSD1, CRS1, FMT1, GLN4, GUS1, MSE1, GRS1, GRS2, HTS1, ILS1, ISM1, CDC60, NAM2, KRS1, MSK1, MES1, MSM1, FRS2, FRS1, MSF1, AIM10, YHR020W, SES1, DIA4, THS1, MST1, WRS1, MSW1, TYS1, MSY1, VAS1